One subsystem of Path2Models BMID000000140299, a genome-scale metabolic model of Legionella pneumophila (strain Corby): 3 reactions and 2 genes.
The model assigns no subsystems; reactions are grouped by the KEGG pathway of their KEGG reaction, so a group may be only a fragment of its pathway. Arrows are two-way because the pipeline did not curate directions.

- H2O + 3-Chloro-2-methyldienelactone <=> H(+) + 3-chloro-2-methyl-maleylacetate in the intracellular. dienelactone hydrolase (EC 3.1.1.45), encoded by LPC_1064.
- H2O + 2-chloro-5-methyl-dienelactone <=> H(+) + 2-chloro-5-methyl-maleylacetate in the intracellular. dienelactone hydrolase (EC 3.1.1.-, 3.1.1.45), encoded by LPC_1064.
- H2O + 3-phenylphenol + NADP(+) <=> H(+) + dioxygen + NADPH + toluene in the intracellular. Toluene,NADPH:oxogen oxidoreductase (3-hydroxylating) (EC 1.14.13.-), encoded by LPC_0998.

Subsystem: Toluene degradation